purine ribonucleosides degradation in Acutalibacter muris
Subsystem of KB18 (AGStecher/OMM12-Resource), a genome-scale metabolic model of Acutalibacter muris. It holds 16 reactions and 4 genes.

reaction | equation | compartment | EC | gene rule | PMID
Adenosine aminohydrolase | H+ + H2O + Adenosine -> NH3 + Inosine | cytosol | 3.5.4.4 | - | -
inosine:phosphate alpha-D-ribosyltransferase | Phosphate + Inosine <-> Ribose 1-phosphate + HYXN | cytosol | 2.4.2.1 | QQR30628_1 | -
Deoxyinosine:orthophosphate ribosyltransferase | Phosphate + Deoxyinosine <-> deoxyribose-1-phosphate + HYXN | cytosol | 2.4.2.2, 2.4.2.4 | QQR28816_1 or QQR30628_1 | -
Deoxyguanosine:orthophosphate ribosyltransferase | Phosphate + Deoxyguanosine <-> deoxyribose-1-phosphate + Guanine | cytosol | 2.4.2.2, 2.4.2.4 | QQR28816_1 or QQR30628_1 | -
guanosine:phosphate alpha-D-ribosyltransferase | Phosphate + Guanosine <-> Ribose 1-phosphate + Guanine | cytosol | 2.4.2.1 | QQR30628_1 | -
D-Ribose 1,5-phosphomutase | Ribose 1-phosphate <-> ribose-5-phosphate | cytosol | 5.4.2.7, 2.7.5.6 | QQR28532_1 or QQR30629_1 | -
Adenosine:phosphate alpha-D-ribosyltransferase | Phosphate + Adenosine <-> Ribose 1-phosphate + Adenine | cytosol | 2.4.2.1 | QQR30628_1 | -
Deoxyadenosine:orthophosphate ribosyltransferase | Phosphate + Deoxyadenosine <-> Adenine + deoxyribose-1-phosphate | cytosol | 2.4.2.1 | QQR30628_1 | -
deoxyuridine:orthophosphate 2-deoxy-D-ribosyltransferase | Phosphate + Deoxyuridine <-> Uracil + deoxyribose-1-phosphate | cytosol | 2.4.2.2, 2.4.2.4 | QQR28816_1 or QQR30628_1 | -
2-Deoxy-D-ribose 1-phosphate 1,5-phosphomutase | deoxyribose-1-phosphate <-> deoxyribose-5-phosphate | cytosol | 5.4.2.7, 2.7.5.6 | QQR30629_1 | -
purine-nucleoside:phosphate ribosyltransferase | Phosphate + Nebularine <-> Ribose 1-phosphate + Purine | cytosol | 2.4.2.1 | QQR30628_1 | -
D-Ribose 1,5-phosphomutase | Ribose 1-phosphate <-> alpha-D-Ribose 5-phosphate | cytosol | 5.4.2.7, 2.7.5.6 | QQR28532_1 or QQR30629_1 | -
N-Ribosylnicotinamide:orthophosphate ribosyltransferase | Phosphate + N-Ribosylnicotinamide -> H+ + Ribose 1-phosphate + Nicotinamide | cytosol | 2.4.2.1 | QQR30628_1 | -
Nicotinate D-ribonucleoside:orthophosphate ribosyltransferase | Phosphate + Nicotinate D-ribonucleoside -> H+ + Ribose 1-phosphate + Niacin | cytosol | 2.4.2.1 | QQR30628_1 | -
Xanthosine:orthophosphate ribosyltransferase | Phosphate + Xanthosine -> Ribose 1-phosphate + XAN | cytosol | 2.4.2.1 | QQR30628_1 | -
Deoxyadenosine aminohydrolase | H+ + H2O + Deoxyadenosine -> NH3 + Deoxyinosine | cytosol | 3.5.4.4 | - | -